Tyrosine, Tryptophan, and Phenylalanine Metabolism in an organism or community that the file does not name
Subsystem of SRR9206367.asm1 (Gibbons-Lab/2021_microbiome_course_data), a genome-scale metabolic model of an organism or community that the file does not name. It holds 18 reactions and 16 genes.
The model file names no subsystems; reactions are grouped by the subsystem or pathway that their identifiers have in BiGG, VMH, KEGG or MetaCyc, so a group may be only a fragment of its pathway.

1. 3-deoxy-D-arabino-heptulosonate 7-phosphate synthetase, EC 2.5.1.54
   D-Erythrose 4-phosphate + H2O + Phosphoenolpyruvate -> 2-Dehydro-3-deoxy-D-arabino-heptonate 7-phosphate + Phosphate  (cytosol)
   Genes: k141_43_161

2. 3-dehydroquinate synthase, EC 4.2.3.4
   2-Dehydro-3-deoxy-D-arabino-heptonate 7-phosphate -> 3-Dehydroquinate + Phosphate  (cytosol)
   Genes: k141_25_41

3. 3-dehydroquinate dehydratase, irreversible, EC 4.2.1.10
   3-Dehydroquinate -> 3-Dehydroshikimate + H2O  (cytosol)
   Genes: k141_10_56 or k141_25_41 or k141_43_239

4. Shikimate dehydrogenase, EC 1.1.1.25, 1.1.1.282
   3-Dehydroshikimate + H+ + NADPH <-> NADP+ + Shikimate  (cytosol)
   Genes: k141_23_40 or k141_25_41

5. Shikimate kinase, EC 2.7.1.71
   ATP + Shikimate -> ADP + H+ + Shikimate 5-phosphate  (cytosol)
   Genes: k141_25_41 or k141_27_174

6. 3-phosphoshikimate 1-carboxyvinyltransferase, EC 2.5.1.19
   Phosphoenolpyruvate + Shikimate 5-phosphate <-> 5-O-(1-Carboxyvinyl)-3-phosphoshikimate + Phosphate  (cytosol)
   Genes: k141_10_18 or k141_25_41

7. Chorismate synthase, EC 4.2.3.5
   5-O-(1-Carboxyvinyl)-3-phosphoshikimate -> Chorismate + Phosphate  (cytosol)
   Genes: k141_10_17

8. Chorismate mutase, EC 5.4.99.5
   Chorismate -> Prephenate  (cytosol)
   Genes: k141_43_161 or k141_43_162

9. Prephenate dehydrogenase, EC 1.3.1.12
   NAD+ + Prephenate -> 3-(4-Hydroxyphenyl)pyruvate + CO2 + NADH  (cytosol)
   Genes: k141_10_18 or k141_11_51

10. Tyrosine transaminase, EC 2.6.1.1, 2.6.1.5, 2.6.1.57, 2.6.1.9
   2-Oxoglutarate + L-Tyrosine <-> 3-(4-Hydroxyphenyl)pyruvate + L-Glutamate  (cytosol)
   Genes: k141_1_66 or k141_27_30 or k141_42_24 or k141_42_40

11. Phenylalanine transaminase, EC 2.6.1.1, 2.6.1.5, 2.6.1.57, 2.6.1.9
   2-Oxoglutarate + L-Phenylalanine <-> L-Glutamate + Phenylpyruvate  (cytosol)
   Genes: k141_1_66 or k141_27_30 or k141_42_24 or k141_42_40

12. Prephenate dehydratase, EC 4.2.1.51, 4.2.1.91
   H+ + Prephenate -> CO2 + H2O + Phenylpyruvate  (cytosol)
   Genes: k141_43_162

13. Anthranilate phosphoribosyltransferase, EC 2.4.2.18
   Anthranilate + 5-Phospho-alpha-D-ribose 1-diphosphate -> Diphosphate + N-(5-Phospho-D-ribosyl)anthranilate  (cytosol)

14. Phosphoribosylanthranilate isomerase (irreversible), EC 5.3.1.24
   N-(5-Phospho-D-ribosyl)anthranilate -> 1-(2-Carboxyphenylamino)-1-deoxy-D-ribulose 5-phosphate  (cytosol)

15. Indole-3-glycerol-phosphate synthase, EC 4.1.1.48
   1-(2-Carboxyphenylamino)-1-deoxy-D-ribulose 5-phosphate + H+ -> C'-(3-Indolyl)-glycerol 3-phosphate + CO2 + H2O  (cytosol)

16. Tryptophan synthase (indoleglycerol phosphate), EC 4.2.1.20
   C'-(3-Indolyl)-glycerol 3-phosphate + L-Serine -> Glyceraldehyde 3-phosphate + H2O + L-Tryptophan  (cytosol)

17. Tryptophanase (L-tryptophan), EC 4.1.99.1
   H2O + L-Tryptophan <-> Indole + Ammonium + Pyruvate  (cytosol)
   Genes: k141_43_354

18. Tryptophan synthase (indole), EC 4.2.1.122, 4.2.1.20
   Indole + L-Serine -> H2O + L-Tryptophan  (cytosol)
   Genes: k141_23_68